One subsystem of KBase model GCF_000215085.1, a genome-scale metabolic model of Desulforamulus ruminis DSM 2154: 10 reactions and 21 genes.
The model file names no subsystems; reactions are grouped by the subsystem or pathway that their identifiers have in BiGG, VMH, KEGG or MetaCyc, so a group may be only a fragment of its pathway.

1. (R)-Glycerate:NAD+ oxidoreductase, EC 1.1.1.60
   NAD + Glycerate <-> NADH + H+ + Tartronate semialdehyde  (cytosol)
   Genes: DESRU_RS00475 and DESRU_RS02775

2. (R)-Glycerate:NADP+ oxidoreductase, EC 1.1.1.60
   NADP + Glycerate <-> NADPH + H+ + Tartronate semialdehyde  (cytosol)
   Genes: DESRU_RS00475 and DESRU_RS02775

3. (R,R)-tartrate hydro-lyase (oxaloacetate-forming), EC 4.2.1.32
   Tartrate -> H2O + Oxaloacetate  (cytosol)
   Genes: DESRU_RS10165 or DESRU_RS10160

4. hydrogen-peroxide:hydrogen-peroxide oxidoreductase, EC 1.11.1.21, 1.11.1.6
   2 H2O2 -> 2 H2O + O2  (cytosol)
   Genes: DESRU_RS07125 and DESRU_RS00310

5. 4-hydroxy-2-oxoglutarate glyoxylate-lyase (pyruvate-forming), EC 4.1.3.16, 4.1.3.42
   4-Hydroxy-2-oxoglutarate <-> Pyruvate + Glyoxalate  (cytosol)
   Genes: DESRU_RS12200 and DESRU_RS12210

6. aldehyde dehydrogenase (glyoxylate, NAD)
   H2O + NAD + Glyoxalate <-> NADH + 2 H+ + Oxalate  (cytosol)
   Genes: DESRU_RS19295 and DESRU_RS00445

7. L-Glutamate:ferredoxin oxidoreductase (transaminating), EC 1.4.7.1
   2 L-Glutamate + 2 Oxidizedferredoxin <-> 2-Oxoglutarate + L-Glutamine + 2 H+ + 2 Reducedferredoxin  (cytosol)
   Genes: DESRU_RS11925

8. Formate:NAD+ oxidoreductase, EC 1.17.1.9, 1.2.1.2
   NAD + Formate -> NADH + CO2  (cytosol)
   Genes: (DESRU_RS15230 and DESRU_RS15225 and DESRU_RS02165 and DESRU_RS02170) or (DESRU_RS02175 and DESRU_RS15220) or DESRU_RS03845

9. glycolaldehyde:NAD+ oxidoreductase, EC 1.2.1.21
   H2O + NAD + Glycolaldehyde -> NADH + 2 H+ + Glycolate  (cytosol)

10. Glycolate:oxygen 2-oxidoreductase, EC 1.1.3.15
   O2 + Glycolate -> H2O2 + Glyoxalate  (cytosol)
   Genes: DESRU_RS13400 and DESRU_RS10830 and DESRU_RS13395

Genes: DESRU_RS00475, DESRU_RS02775, DESRU_RS10165, DESRU_RS10160, DESRU_RS19295, DESRU_RS00445, DESRU_RS07125, DESRU_RS00310, DESRU_RS13400, DESRU_RS10830, DESRU_RS13395, DESRU_RS12200, DESRU_RS12210, DESRU_RS11925, DESRU_RS15230, DESRU_RS15225, DESRU_RS02165, DESRU_RS02170, DESRU_RS02175, DESRU_RS15220, DESRU_RS03845

Subsystem: Glyoxylate and dicarboxylate metabolism